One subsystem of bsubtilis (hollowjellyfish0405/GEM-Analysis-gapseq-AlphaGEM-Zebrafish), a genome-scale metabolic model of an organism or community that the file does not name: 4 reactions and 3 genes.

reaction | equation | compartment | EC | gene rule | PMID
S-Adenosyl-L-methionine:uroporphyrin-III C-methyltransferase | 2 S-Adenosyl-L-methionine + UroporphyrinogenIII <=> H+ + 2 S-Adenosyl-homocysteine + Precorrin 2 | cytosol | 2.1.1.107 | sp_O34744_O34744 or sp_P42437_P42437 | -
S-adenosyl-L-methionine:uroporphyrinogen-III C-methyltransferase | S-Adenosyl-L-methionine + UroporphyrinogenIII <=> H+ + S-Adenosyl-homocysteine + Precorrin 1 | cytosol | 2.1.1.107 | sp_O34744_O34744 or sp_P42437_P42437 | -
S-adenosyl-L-methionine:precorrin-1 C-methyltransferase | S-Adenosyl-L-methionine + Precorrin 1 <=> S-Adenosyl-homocysteine + Precorrin 2 | cytosol | 2.1.1.107 | sp_O34744_O34744 or sp_P42437_P42437 | -
S-Adenosyl-L-methionine:uroporphyrin-III C-methyltransferase | NAD + Precorrin 2 => 2 H+ + NADH + Sirohydrochlorin | cytosol | 1.3.1.76 | sp_O34813_O34813 | -

Subsystem: cob(II)yrinate a,c-diamide biosynthesis I (early cobalt insertion)